Pathway: Metabolic pathways - Mesotoga prima (part 3 of 4)
KEGG pathway mpg01100
Organism: Mesotoga prima (Prokaryotes > Bacteria > Thermotogota > Mesotoga)
Genes are placed on KEGG's reference pathway by orthology. The organism may not use every step.

Further reactions:
  1,6-Anhydro-N-acetyl-beta-muramate <=> N-Acetylmuramic acid 6-phosphate. ATP + 1,6-Anhydro-N-acetyl-beta-muramate + H2O <=> ADP + N-Acetylmuramic acid 6-phosphate (R12755, EC 2.7.1.170). Catalysed by anhydro-N-acetylmuramic acid kinase: Theba_2602.
  O-Phospho-L-serine <=> L-Serine. O-Phospho-L-serine + H2O <=> L-Serine + Orthophosphate (R00582, EC 3.1.3.3). Catalysed by phosphoserine phosphatase: Theba_0649.
  alpha-D-Glucose 6-phosphate <=> D-Glucose 1-phosphate. D-Glucose 1-phosphate <=> alpha-D-Glucose 6-phosphate (R00959, EC 5.4.2.2). Catalysed by phosphoglucomutase: Theba_0662, Theba_1445.
  Phosphatidate <=> CDP-diacylglycerol. CTP + Phosphatidate <=> Diphosphate + CDP-diacylglycerol (R01799, EC 2.7.7.41). Catalysed by phosphatidate cytidylyltransferase: Theba_2200.
  L-Ornithine <=> D-Ornithine (R00672, EC 5.1.1.12). Catalysed by ornithine racemase: Theba_0403.
  L-Arogenate <=> L-Phenylalanine. L-Arogenate <=> L-Phenylalanine + H2O + CO2 (R00691, EC 4.2.1.51). Catalysed by prephenate dehydratase: Theba_2370.
  L-Glutamate 5-semialdehyde <=> L-Glutamate. L-Glutamate 5-semialdehyde + NADP+ + H2O <=> L-Glutamate + NADPH + H+ (R13148, EC 1.2.1.88). Catalysed by 1-pyrroline-5-carboxylate dehydrogenase: Theba_2157.
  L-Ornithine <=> Putrescine. L-Ornithine <=> Putrescine + CO2 (R00670, EC 4.1.1.17). Catalysed by ornithine decarboxylase: Theba_0390.
  UDP-N-acetyl-alpha-D-glucosamine <=> UDP-N-acetyl-D-mannosamine (R00420, EC 5.1.3.14). Catalysed by UDP-N-acetylglucosamine 2-epimerase (non-hydrolysing): Theba_0773.
  Ubiquinone + NADH + H+ => Ubiquinol + NAD+. Ubiquinone + NADH + H+ + 4 H+ <=> Ubiquinol + NAD+ + 4 H+ (R11945, EC 7.1.1.2). Catalysed by NADH-quinone oxidoreductase subunit B: Theba_1805; NADH-quinone oxidoreductase subunit C: Theba_1806; NADH-quinone oxidoreductase subunit D: Theba_1807; NADH-quinone oxidoreductase subunit E: Theba_0462, Theba_0465; NADH-quinone oxidoreductase subunit F: Theba_0463; NADH-quinone oxidoreductase subunit H: Theba_1804.
  D-Ribose 5-phosphate <=> 5-Phospho-alpha-D-ribose 1-diphosphate. ATP + D-Ribose 5-phosphate <=> AMP + 5-Phospho-alpha-D-ribose 1-diphosphate (R01049, EC 2.7.6.1). Catalysed by ribose-phosphate pyrophosphokinase: Theba_0979.
  ADP + Orthophosphate <=> ATP + H2O. ATP + H2O <=> ADP + Orthophosphate (R00086, EC 3.6.1.15). Catalysed by nucleoside-triphosphatase: Theba_1551.
  D-Ribose 5-phosphate + D-Glyceraldehyde 3-phosphate + L-Glutamine <=> Pyridoxal phosphate. D-Ribose 5-phosphate + D-Glyceraldehyde 3-phosphate + L-Glutamine <=> Pyridoxal phosphate + L-Glutamate + 3 H2O + Orthophosphate (R10089, EC 4.3.3.6). Catalysed by pyridoxal 5'-phosphate synthase pdxS subunit: Theba_2628; pyridoxal 5'-phosphate synthase pdxT subunit: Theba_2629.
  2-Oxoadipate <=> Glutaryl-CoA. 2-Oxoadipate + CoA + NAD+ <=> Glutaryl-CoA + CO2 + NADH + H+ (R01933, EC 1.2.1.-). Catalysed by dihydrolipoyl dehydrogenase: Theba_0608.
  Malonyl-[acyl-carrier protein] + Hexadecanoyl-[acp] <=> 3-Oxostearoyl-[acp]. Hexadecanoyl-[acp] + Malonyl-[acyl-carrier protein] <=> 3-Oxostearoyl-[acp] + Acyl-carrier protein + CO2 (R07762, EC 2.3.1.179). Catalysed by 3-oxoacyl-[acyl-carrier-protein] synthase II: Theba_0552.
  3-Oxostearoyl-[acp] <=> (3R)-3-Hydroxyoctadecanoyl-[acyl-carrier protein]. 3-Oxostearoyl-[acp] + NADPH + H+ <=> (3R)-3-Hydroxyoctadecanoyl-[acyl-carrier protein] + NADP+ (R07763, EC 1.1.1.100). Catalysed by 3-oxoacyl-[acyl-carrier protein] reductase: Theba_1407.
  (3R)-3-Hydroxyoctadecanoyl-[acyl-carrier protein] <=> (2E)-Octadecenoyl-[acp]. (3R)-3-Hydroxyoctadecanoyl-[acyl-carrier protein] <=> (2E)-Octadecenoyl-[acp] + H2O (R07764, EC 2.3.1.-, 4.2.1.-). Catalysed by 3-hydroxyacyl-[acyl-carrier-protein] dehydratase: Theba_0556.
  (2E)-Octadecenoyl-[acp] <=> Octadecanoyl-[acyl-carrier protein]. (2E)-Octadecenoyl-[acp] + NADH + H+ <=> Octadecanoyl-[acyl-carrier protein] + NAD+ (R07765, EC 1.3.1.9). Catalysed by enoyl-[acyl-carrier protein] reductase II: Theba_0555.
  Octanoic acid <=> [Lipoyl-carrier protein E2]-N6-octanoyl-L-lysine. ATP + Octanoic acid + Lipoyl-carrier protein E2 <=> [Lipoyl-carrier protein E2]-N6-octanoyl-L-lysine + AMP + Diphosphate (R12429, EC 6.3.1.20). Catalysed by lipoate---protein ligase: Theba_1953.
  CoA <=> Acyl-carrier protein. CoA + Apo-[acyl-carrier protein] <=> Adenosine 3',5'-bisphosphate + Acyl-carrier protein (R01625, EC 2.7.8.7). Catalysed by holo-[acyl-carrier protein] synthase: Theba_0724.
  Pantetheine 4'-phosphate <=> Dephospho-CoA. Dephospho-CoA + H2O <=> Pantetheine 4'-phosphate + AMP (R03036, EC 3.6.1.9). Catalysed by nucleoside triphosphate diphosphatase: Theba_1893.
  Propanoyl-CoA <=> Propanoyl phosphate. Propanoyl-CoA + Orthophosphate <=> Propanoyl phosphate + CoA (R00921, EC 2.3.1.8). Catalysed by phosphate acetyltransferase: Theba_1375; putative phosphotransacetylase: Theba_0782.
  2-Oxoglutaramate <=> 2-Oxoglutarate. 2-Oxoglutaramate + H2O <=> 2-Oxoglutarate + Ammonia (R00269, EC 3.5.1.3). Catalysed by omega-amidase: Theba_0271.
  L-Glutamate <=> D-Glutamate (R00260, EC 5.1.1.3). Catalysed by glutamate racemase: Theba_0017.
  2-Oxoglutarate <=> L-Glutamate. 2 L-Glutamate + NADP+ <=> L-Glutamine + 2-Oxoglutarate + NADPH + H+ (R00114, EC 1.4.1.13). Catalysed by glutamate synthase (NADPH) small chain: Theba_0077, Theba_1808.
  L-Glutamate <=> (S)-1-Pyrroline-5-carboxylate. (S)-1-Pyrroline-5-carboxylate + NAD+ + 2 H2O <=> L-Glutamate + NADH + H+ (R00707, EC 1.2.1.88). Catalysed by 1-pyrroline-5-carboxylate dehydrogenase: Theba_2157.
  2-Oxoglutarate <=> L-Glutamate. L-Glutamate + NAD+ + H2O <=> 2-Oxoglutarate + Ammonia + NADH + H+ (R00243, EC 1.4.1.3). Catalysed by glutamate dehydrogenase (NAD(P)+): Theba_1468.
  (4R)-4-Hydroxy-2-oxoglutarate <=> L-erythro-4-Hydroxyglutamate. L-erythro-4-Hydroxyglutamate + 2-Oxoglutarate <=> (4R)-4-Hydroxy-2-oxoglutarate + L-Glutamate (R05052, EC 2.6.1.1). Catalysed by aspartate aminotransferase: Theba_0440, Theba_0653.
  L-erythro-4-Hydroxyglutamate <=> L-1-Pyrroline-3-hydroxy-5-carboxylate. L-1-Pyrroline-3-hydroxy-5-carboxylate + NAD+ + 2 H2O <=> L-erythro-4-Hydroxyglutamate + NADH + H+ (R04444, EC 1.2.1.88). Catalysed by 1-pyrroline-5-carboxylate dehydrogenase: Theba_2157.
  L-erythro-4-Hydroxyglutamate <=> L-1-Pyrroline-3-hydroxy-5-carboxylate. L-1-Pyrroline-3-hydroxy-5-carboxylate + NADP+ + 2 H2O <=> L-erythro-4-Hydroxyglutamate + NADPH + H+ (R04445, EC 1.2.1.88). Catalysed by 1-pyrroline-5-carboxylate dehydrogenase: Theba_2157.
  L-erythro-4-Hydroxyglutamate <=> L-4-Hydroxyglutamate semialdehyde. L-erythro-4-Hydroxyglutamate + NADH + H+ <=> L-4-Hydroxyglutamate semialdehyde + NAD+ + H2O (R05051, EC 1.2.1.88). Catalysed by 1-pyrroline-5-carboxylate dehydrogenase: Theba_2157.
  (4R)-4-Hydroxy-2-oxoglutarate <=> L-erythro-4-Hydroxyglutamate. D-Aspartate + (4R)-4-Hydroxy-2-oxoglutarate <=> Oxaloacetate + L-erythro-4-Hydroxyglutamate (R05053, EC 2.6.1.21). Catalysed by D-alanine transaminase: Theba_2131.
  L-Serine + Glyoxylate <=> Glycine + Hydroxypyruvate. L-Serine + Pyruvate <=> Hydroxypyruvate + L-Alanine (R00585, EC 2.6.1.51). Catalysed by serine---pyruvate transaminase: Theba_2733.
  Glycine <=> L-2-Amino-3-oxobutanoic acid. Acetyl-CoA + Glycine <=> CoA + L-2-Amino-3-oxobutanoic acid (R00371, EC 2.3.1.29). Catalysed by glycine C-acetyltransferase: Theba_0902.
  Glycine <=> L-Threonine. L-Threonine <=> Glycine + Acetaldehyde (R00751, EC 4.1.2.48). Catalysed by threonine aldolase: Theba_2149.
  L-Threonine <=> L-2-Amino-3-oxobutanoic acid. L-Threonine + NAD+ <=> L-2-Amino-3-oxobutanoic acid + NADH + H+ (R01465, EC 1.1.1.103). Catalysed by threonine 3-dehydrogenase: Theba_0901.
  Ammonia <=> Hydroxylamine. Ammonia + NAD+ + H2O <=> Hydroxylamine + NADH + H+ (R00143, EC 1.7.99.1). Catalysed by hydroxylamine reductase: Theba_1389.
  Ammonia <=> Carbamoyl phosphate. ATP + Ammonia + HCO3- <=> ADP + Carbamoyl phosphate + H2O (R00150, EC 2.7.2.2). Catalysed by carbamate kinase: Theba_0255.
  Carbamoyl phosphate + Oxamate <=> Oxalureate. Carbamoyl phosphate + Oxamate <=> Orthophosphate + Oxalureate (R02937, EC 2.1.3.5). Catalysed by oxamate carbamoyltransferase subunit AllF: Theba_1323.
  L-Aspartate <=> D-Aspartate (R00491, EC 5.1.1.13). Catalysed by aspartate racemase: Theba_2339.
  alpha-D-Ribose 1,2-cyclic phosphate 5-phosphate <=> D-Ribose 1,5-bisphosphate. alpha-D-Ribose 1,2-cyclic phosphate 5-phosphate + H2O <=> D-Ribose 1,5-bisphosphate (R10205, EC 3.1.4.55). Catalysed by phosphoribosyl 1,2-cyclic phosphate phosphodiesterase: Theba_1564.
  Acetyl phosphate <=> Acetate. Acetyl phosphate + H2O <=> Acetate + Orthophosphate (R00317, EC 3.6.1.7). Catalysed by acylphosphatase: Theba_1538, Theba_2413.
  Pyruvate <=> (S)-Lactate. (S)-Lactate + NAD+ <=> Pyruvate + NADH + H+ (R00703, EC 1.1.1.27). Catalysed by L-lactate dehydrogenase: Theba_1352.
  Pyruvate <=> L-Cysteine. L-Cysteine + H2O <=> Hydrogen sulfide + Pyruvate + Ammonia (R00782, EC 4.4.1.13). Catalysed by cysteine-S-conjugate beta-lyase: Theba_2029, Theba_2503.
  L-Cystine <=> Thiocysteine. L-Cystine + H2O <=> Pyruvate + Ammonia + Thiocysteine (R02408, EC 4.4.1.13). Catalysed by cysteine-S-conjugate beta-lyase: Theba_2029, Theba_2503.
  L-Cysteate <=> 3-Sulfopyruvate. L-Cysteate + 2-Oxoglutarate <=> 3-Sulfopyruvate + L-Glutamate (R02433, EC 2.6.1.1). Catalysed by aspartate aminotransferase: Theba_0440, Theba_0653.
  Pyruvate <=> D-Alanine. D-Alanine + 2-Oxoglutarate <=> Pyruvate + D-Glutamate (R01148, EC 2.6.1.21). Catalysed by D-alanine transaminase: Theba_2131.
  D-Alanine <=> D-Alanyl-D-alanine. ATP + 2 D-Alanine <=> ADP + Orthophosphate + D-Alanyl-D-alanine (R01150, EC 6.3.2.4). Catalysed by D-alanine-D-alanine ligase: Theba_0059, Theba_0423.
  Pyruvate <=> D-Alanine. D-Amino acid + Pyruvate <=> 2-Oxo acid + D-Alanine (R01344, EC 2.6.1.21). Catalysed by D-alanine transaminase: Theba_2131.
  D-Cysteine <=> Pyruvate. D-Cysteine + H2O <=> Hydrogen sulfide + Ammonia + Pyruvate (R01874, EC 4.4.1.15). Catalysed by D-cysteine desulfhydrase: Theba_2461.
  3-Sulfinylpyruvate <=> 3-Sulfino-L-alanine. 3-Sulfino-L-alanine + 2-Oxoglutarate <=> 3-Sulfinylpyruvate + L-Glutamate (R02619, EC 2.6.1.1). Catalysed by aspartate aminotransferase: Theba_0440, Theba_0653.
  L-Cysteine + [Enzyme]-cysteine <=> [Enzyme]-S-sulfanylcysteine. [Enzyme]-cysteine + L-Cysteine <=> [Enzyme]-S-sulfanylcysteine + L-Alanine (R07460, EC 2.8.1.7). Catalysed by cysteine desulfurase: Theba_0726.
  Mercaptopyruvate <=> L-Cysteine. L-Cysteine + 2-Oxoglutarate <=> Mercaptopyruvate + Glutamate (R00896, EC 2.6.1.1). Catalysed by aspartate aminotransferase: Theba_0440, Theba_0653.
  Phosphoenolpyruvate <=> Pyruvate. Nucleoside triphosphate + Pyruvate <=> NDP + Phosphoenolpyruvate (R02320, EC 2.7.1.40). Catalysed by pyruvate kinase: Theba_1839, Theba_2217.
  Oxaloacetate <=> Pyruvate. Oxaloacetate + 2 Sodium cation <=> Pyruvate + CO2 + 2 Sodium cation (R12212, EC 7.2.4.2). Catalysed by oxaloacetate decarboxylase (Na+ extruding) subunit alpha: Theba_1475; carboxybiotin decarboxylase: Theba_0477, Theba_2046.
  Glyoxylate <=> Glycolate. Glycolate + NAD+ <=> Glyoxylate + NADH + H+ (R00717, EC 1.1.1.26). Catalysed by glyoxylate reductase: Theba_2066.
  2-Oxoglutarate <=> Succinyl-CoA. 2-Oxoglutarate + CoA + NAD+ <=> Succinyl-CoA + CO2 + NADH + H+ (R08549, EC 1.2.1.105). Catalysed by dihydrolipoyl dehydrogenase: Theba_0608.
  5'-Methylthioadenosine <=> 5'-S-Methyl-5'-thioinosine. 5'-Methylthioadenosine + H2O <=> 5'-S-Methyl-5'-thioinosine + Ammonia (R09660, EC 3.5.4.31). Catalysed by 5-methylthioadenosine/S-adenosylhomocysteine deaminase: Theba_0033.
  D-Phenylalanine <=> Phenylpyruvate. D-Phenylalanine + 2-Oxoglutarate <=> Phenylpyruvate + D-Glutamate (R01582, EC 2.6.1.21). Catalysed by D-alanine transaminase: Theba_2131.
  2-Phenylacetamide <=> Phenylacetic acid. 2-Phenylacetamide + H2O <=> Phenylacetic acid + Ammonia (R02540, EC 3.5.1.4). Catalysed by amidase: Theba_0098.
  Mandelonitrile <=> Prunasin. Prunasin + H2O <=> Mandelonitrile + D-Glucose (R02558, EC 3.2.1.21). Catalysed by beta-glucosidase: Theba_2485; beta-glucosidase: Theba_0767, Theba_2047, Theba_2621.
  Prunasin <=> Amygdalin. Prunasin + D-Glucose <=> Amygdalin + H2O (R02985, EC 3.2.1.21). Catalysed by beta-glucosidase: Theba_2485; beta-glucosidase: Theba_0767, Theba_2047, Theba_2621.
  Quercetin <=> Isoquercitrin. Isoquercitrin + H2O <=> Quercetin + beta-D-Glucose (R13065, EC 3.2.1.21). Catalysed by beta-glucosidase: Theba_2485; beta-glucosidase: Theba_0767, Theba_2047, Theba_2621.
  Glycerone phosphate <=> Methylglyoxal. Glycerone phosphate <=> Methylglyoxal + Orthophosphate (R01016, EC 4.2.3.3). Catalysed by methylglyoxal synthase: Theba_1504.
  D-Fructose 6-phosphate <=> D-Fructose 1,6-bisphosphate. Diphosphate + D-Fructose 6-phosphate <=> Orthophosphate + D-Fructose 1,6-bisphosphate (R00764, EC 2.7.1.90). Catalysed by ATP-dependent phosphofructokinase / diphosphate-dependent phosphofructokinase: Theba_0439, Theba_0582.
  D-Ribulose 5-phosphate <=> D-Ribulose. ATP + D-Ribulose <=> ADP + D-Ribulose 5-phosphate (R01526, EC 2.7.1.16). Catalysed by ribulokinase: Theba_2230.
  GTP <=> GMP. GTP + H2O <=> GMP + Diphosphate (R00426, EC 3.6.1.9). Catalysed by nucleoside triphosphate diphosphatase: Theba_1893.
  GTP <=> Guanosine 3'-diphosphate 5'-triphosphate. ATP + GTP <=> AMP + Guanosine 3'-diphosphate 5'-triphosphate (R00429, EC 2.7.6.5). Catalysed by GTP diphosphokinase / guanosine-3',5'-bis(diphosphate) 3'-diphosphatase: Theba_1864.
  Guanosine 3',5'-bis(diphosphate) <=> GDP. Guanosine 3',5'-bis(diphosphate) + H2O <=> GDP + Diphosphate (R00336, EC 3.1.7.2). Catalysed by GTP diphosphokinase / guanosine-3',5'-bis(diphosphate) 3'-diphosphatase: Theba_1864.
  GDP <=> GTP. GTP + Pyruvate <=> GDP + Phosphoenolpyruvate (R00430, EC 2.7.1.40). Catalysed by pyruvate kinase: Theba_1839, Theba_2217.
  Guanine <=> GMP. GMP + Diphosphate <=> Guanine + 5-Phospho-alpha-D-ribose 1-diphosphate (R01229, EC 2.4.2.22, 2.4.2.8). Catalysed by hypoxanthine phosphoribosyltransferase: Theba_0550; xanthine phosphoribosyltransferase: Theba_2062.
  Xanthine <=> Xanthosine 5'-phosphate. Xanthosine 5'-phosphate + Diphosphate <=> Xanthine + 5-Phospho-alpha-D-ribose 1-diphosphate (R02142, EC 2.4.2.22, 2.4.2.8). Catalysed by hypoxanthine phosphoribosyltransferase: Theba_0550; xanthine phosphoribosyltransferase: Theba_2062.
  Xanthosine 5'-phosphate <=> Xanthosine. Xanthosine 5'-phosphate + H2O <=> Xanthosine + Orthophosphate (R02719, EC 3.1.3.5). Catalysed by 5'/3'-nucleotidase: Theba_0927, Theba_1540; 5'-nucleotidase / UDP-sugar diphosphatase: Theba_0112, Theba_1342.
  Xanthosine <=> Xanthine. Xanthosine + Orthophosphate <=> Xanthine + alpha-D-Ribose 1-phosphate (R02297, EC 2.4.2.1). Catalysed by purine-nucleoside phosphorylase: Theba_0210, Theba_0297.
  dGTP <=> dGMP. dGTP + H2O <=> dGMP + Diphosphate (R01855, EC 3.6.1.-). Catalysed by XTP/dITP diphosphohydrolase: Theba_0640.
  Deoxyguanosine <=> dGMP. dGMP + H2O <=> Deoxyguanosine + Orthophosphate (R01968, EC 3.1.3.5). Catalysed by 5'/3'-nucleotidase: Theba_0927, Theba_1540; 5'-nucleotidase / UDP-sugar diphosphatase: Theba_0112, Theba_1342.
  Deoxyguanosine <=> Guanine. Deoxyguanosine + Orthophosphate <=> Guanine + 2-Deoxy-D-ribose 1-phosphate (R01969, EC 2.4.2.1). Catalysed by purine-nucleoside phosphorylase: Theba_0210, Theba_0297.
  GTP <=> dGTP. GTP + Formate <=> dGTP + CO2 + H2O (R11633, EC 1.1.98.6). Catalysed by ribonucleoside-triphosphate reductase (formate): Theba_0758.
  Dihydrofolate <=> Folate. Dihydrofolate + NAD+ <=> Folate + NADH + H+ (R02235, EC 1.5.1.3). Catalysed by dihydrofolate reductase: Theba_0026.
  Folate <=> Tetrahydrofolate. Tetrahydrofolate + 2 NAD+ <=> Folate + 2 NADH + 2 H+ (R00937, EC 1.5.1.3). Catalysed by dihydrofolate reductase: Theba_0026.
  Tetrahydrofolate <=> Folinic acid. Folinic acid + L-Glutamate <=> Tetrahydrofolate + N-Formyl-L-glutamate (R03189, EC 2.1.2.5). Catalysed by glutamate formiminotransferase / 5-formyltetrahydrofolate cyclo-ligase: Theba_0352.
  Folinic acid <=> 5,10-Methenyltetrahydrofolate. ATP + Folinic acid + H+ <=> ADP + Orthophosphate + 5,10-Methenyltetrahydrofolate (R02301, EC 6.3.3.2). Catalysed by glutamate formiminotransferase / 5-formyltetrahydrofolate cyclo-ligase: Theba_0352.
  Tetrahydrofolate <=> 10-Formyltetrahydrofolate. L-Methionyl-tRNA + 10-Formyltetrahydrofolate <=> Tetrahydrofolate + N-Formylmethionyl-tRNA (R03940, EC 2.1.2.9). Catalysed by methionyl-tRNA formyltransferase: Theba_1542.
  Folate <=> Tetrahydrofolate. Tetrahydrofolate + 2 NADP+ <=> Folate + 2 NADPH + 2 H+ (R00940, EC 1.5.1.3). Catalysed by dihydrofolate reductase: Theba_0026.
  Dihydrofolate <=> Folate. Dihydrofolate + NADP+ <=> Folate + NADPH + H+ (R02236, EC 1.5.1.3). Catalysed by dihydrofolate reductase: Theba_0026.
  Adenosine <=> Adenine. Adenosine + Orthophosphate <=> Adenine + alpha-D-Ribose 1-phosphate (R01561, EC 2.4.2.1). Catalysed by purine-nucleoside phosphorylase: Theba_0210, Theba_0297.
  AMP <=> Adenine. AMP + Diphosphate <=> Adenine + 5-Phospho-alpha-D-ribose 1-diphosphate (R00190, EC 2.4.2.7). Catalysed by adenine phosphoribosyltransferase: Theba_0466.
  ATP <=> AMP. ATP + H2O <=> AMP + Diphosphate (R00087, EC 3.6.1.9). Catalysed by nucleoside triphosphate diphosphatase: Theba_1893.
  dATP <=> dADP. dATP + Pyruvate <=> dADP + Phosphoenolpyruvate (R01138, EC 2.7.1.40). Catalysed by pyruvate kinase: Theba_1839, Theba_2217.
  dADP <=> dAMP. ATP + dAMP <=> ADP + dADP (R01547, EC 2.7.4.3). Catalysed by adenylate kinase: Theba_0698.
  dAMP <=> Deoxyadenosine. dAMP + H2O <=> Deoxyadenosine + Orthophosphate (R02088, EC 3.1.3.5). Catalysed by 5'/3'-nucleotidase: Theba_0927, Theba_1540; 5'-nucleotidase / UDP-sugar diphosphatase: Theba_0112, Theba_1342.
  Deoxyadenosine <=> Adenine. Deoxyadenosine + Orthophosphate <=> Adenine + 2-Deoxy-D-ribose 1-phosphate (R02557, EC 2.4.2.1). Catalysed by purine-nucleoside phosphorylase: Theba_0210, Theba_0297.
  dAMP <=> Deoxyadenosine. ATP + Deoxyadenosine <=> ADP + dAMP (R02089, EC 2.7.1.76). Catalysed by deoxyadenosine/deoxycytidine kinase: Theba_0413, Theba_0964.
  ATP <=> dATP. ATP + Formate <=> dATP + CO2 + H2O (R11634, EC 1.1.98.6). Catalysed by ribonucleoside-triphosphate reductase (formate): Theba_0758.
  L-Methionine <=> Methanethiol. L-Methionine + H2O <=> Methanethiol + Ammonia + 2-Oxobutanoate (R00654, EC 4.4.1.11). Catalysed by methionine-gamma-lyase: Theba_1276.
  L-Methionine <=> L-Methionine S-oxide. L-Methionine + Thioredoxin disulfide + H2O <=> L-Methionine S-oxide + Thioredoxin (R02025, EC 1.8.4.14). Catalysed by L-methionine (R)-S-oxide reductase: Theba_0389.
  Cob(I)yrinate a,c diamide <=> Adenosyl cobyrinate a,c diamide. Cob(I)yrinate a,c diamide + ATP <=> Adenosyl cobyrinate a,c diamide + Triphosphate (R05220, EC 2.5.1.17). Catalysed by cob(I)alamin adenosyltransferase: Theba_0991; cob(I)alamin adenosyltransferase: Theba_0601.
  1-(5'-Phosphoribosyl)-5-amino-4-imidazolecarboxamide <=> 5-Amino-4-imidazolecarboxyamide. 1-(5'-Phosphoribosyl)-5-amino-4-imidazolecarboxamide + Diphosphate <=> 5-Amino-4-imidazolecarboxyamide + 5-Phospho-alpha-D-ribose 1-diphosphate (R04378, EC 2.4.2.7). Catalysed by adenine phosphoribosyltransferase: Theba_0466.
  Hypoxanthine <=> Adenine. Adenine + H2O <=> Hypoxanthine + Ammonia (R01244, EC 3.5.4.2). Catalysed by adenine deaminase: Theba_2696.
  Hypoxanthine <=> Deoxyinosine. Deoxyinosine + Orthophosphate <=> Hypoxanthine + 2-Deoxy-D-ribose 1-phosphate (R02748, EC 2.4.2.1). Catalysed by purine-nucleoside phosphorylase: Theba_0210, Theba_0297.
  IMP <=> Hypoxanthine. IMP + Diphosphate <=> Hypoxanthine + 5-Phospho-alpha-D-ribose 1-diphosphate (R01132, EC 2.4.2.8). Catalysed by hypoxanthine phosphoribosyltransferase: Theba_0550.
  Dimethylallyl diphosphate <=> tRNA containing 6-isopentenyladenosine. Dimethylallyl diphosphate + tRNA adenine <=> Diphosphate + tRNA containing 6-isopentenyladenosine (R01122, EC 2.5.1.75). Catalysed by tRNA dimethylallyltransferase: Theba_0820.
  alpha-D-Glucose <=> D-Fructose (R00878, EC 5.3.1.5). Catalysed by xylose isomerase: Theba_1394.
  D-Fructose <=> D-Fructose 6-phosphate. ATP + D-Fructose <=> ADP + D-Fructose 6-phosphate (R00760, EC 2.7.1.4). Catalysed by fructokinase: Theba_1786, Theba_2031.
  D-Fructose 1-phosphate <=> Glycerone phosphate. D-Fructose 1-phosphate <=> Glycerone phosphate + D-Glyceraldehyde (R02568, EC 4.1.2.13). Catalysed by fructose-bisphosphate aldolase, class II: Theba_0427.
  D-Fructose 1-phosphate <=> D-Fructose 1,6-bisphosphate. ATP + D-Fructose 1-phosphate <=> ADP + D-Fructose 1,6-bisphosphate (R13203, EC 2.7.1.56). Catalysed by 1-phosphofructokinase: Theba_1241.
  beta-D-Glucose <=> beta-D-Glucose 6-phosphate. ATP + beta-D-Glucose <=> ADP + beta-D-Glucose 6-phosphate (R01600, EC 2.7.1.2). Catalysed by glucokinase: Theba_0709, Theba_1434.
  CTP <=> CMP. CTP + H2O <=> CMP + Diphosphate (R00515, EC 3.6.1.9, 3.6.1.-). Catalysed by nucleoside triphosphate diphosphatase: Theba_1893; nucleoside triphosphate pyrophosphatase: Theba_0576.
  CMP <=> Cytidine. CMP + H2O <=> Cytidine + Orthophosphate (R00511, EC 3.1.3.5). Catalysed by 5'/3'-nucleotidase: Theba_0927, Theba_1540; 5'-nucleotidase / UDP-sugar diphosphatase: Theba_0112, Theba_1342.
  Cytidine <=> Uridine. Cytidine + H2O <=> Uridine + Ammonia (R01878, EC 3.5.4.5). Catalysed by cytidine deaminase: Theba_0356.
  Uracil <=> Pseudouridine 5'-phosphate. Uracil + D-Ribose 5-phosphate <=> Pseudouridine 5'-phosphate + H2O (R01055, EC 4.2.1.70). Catalysed by pseudouridylate synthase: Theba_1470.
  Cytidine <=> Cytosine. Cytidine + Orthophosphate <=> Cytosine + alpha-D-Ribose 1-phosphate (R02296, EC 2.4.2.2). Catalysed by pyrimidine-nucleoside phosphorylase: Theba_0381.
  CMP <=> Cytidine. ATP + Cytidine <=> ADP + CMP (R00513, EC 2.7.1.48). Catalysed by uridine kinase: Theba_0364, Theba_1460.
  CMP <=> Cytidine. UTP + Cytidine <=> UDP + CMP (R00516). Catalysed by uridine kinase: Theba_0364, Theba_1460.
  CMP <=> Cytidine. GTP + Cytidine <=> GDP + CMP (R00517, EC 2.7.1.48). Catalysed by uridine kinase: Theba_0364, Theba_1460.
  CMP <=> Cytidine. dATP + Cytidine <=> dADP + CMP (R01548). Catalysed by uridine kinase: Theba_0364, Theba_1460.
  CMP <=> Cytidine. dGTP + Cytidine <=> dGDP + CMP (R02091). Catalysed by uridine kinase: Theba_0364, Theba_1460.
  CMP <=> Cytidine. dCTP + Cytidine <=> dCDP + CMP (R02371). Catalysed by uridine kinase: Theba_0364, Theba_1460.
  CMP <=> Cytidine. dUTP + Cytidine <=> dUDP + CMP (R02372). Catalysed by uridine kinase: Theba_0364, Theba_1460.
  CDP <=> CMP. ATP + CMP <=> ADP + CDP (R00512, EC 2.7.4.25). Catalysed by pantoate ligase / CMP/dCMP kinase: Theba_1041.
  dUDP <=> dUMP. ATP + dUMP <=> ADP + dUDP (R02098, EC 2.7.4.9). Catalysed by dTMP kinase: Theba_0029.
  dUMP <=> dCMP. dCMP + H2O <=> dUMP + Ammonia (R01663, EC 3.5.4.12). Catalysed by dCMP deaminase: Theba_0841.
  dUTP <=> UTP. UTP + Formate <=> dUTP + CO2 + H2O (R11635, EC 1.1.98.6). Catalysed by ribonucleoside-triphosphate reductase (formate): Theba_0758.
  CTP <=> dCTP. CTP + Formate <=> dCTP + CO2 + H2O (R11636, EC 1.1.98.6). Catalysed by ribonucleoside-triphosphate reductase (formate): Theba_0758.
  L-Lysine <=> (3S)-3,6-Diaminohexanoate (R00461, EC 5.4.3.2). Catalysed by lysine 2,3-aminomutase: Theba_2111.
  (3S)-3,6-Diaminohexanoate <=> (3S,5S)-3,5-Diaminohexanoate (R03275, EC 5.4.3.3). Catalysed by beta-lysine 5,6-aminomutase alpha subunit: Theba_2107; beta-lysine 5,6-aminomutase beta subunit: Theba_2106.
  (3S,5S)-3,5-Diaminohexanoate <=> (S)-5-Amino-3-oxohexanoic acid. (3S,5S)-3,5-Diaminohexanoate + H2O + NAD+ <=> (S)-5-Amino-3-oxohexanoic acid + Ammonia + NADH + H+ (R03349, EC 1.4.1.11). Catalysed by L-erythro-3,5-diaminohexanoate dehydrogenase: Theba_2112.
  (S)-5-Amino-3-oxohexanoic acid <=> L-3-Aminobutyryl-CoA. (S)-5-Amino-3-oxohexanoic acid + Acetyl-CoA <=> L-3-Aminobutyryl-CoA + Acetoacetate (R10564, EC 2.3.1.247). Catalysed by 3-keto-5-aminohexanoate cleavage enzyme: Theba_2113.
  L-3-Aminobutyryl-CoA <=> Crotonoyl-CoA. L-3-Aminobutyryl-CoA <=> Crotonoyl-CoA + Ammonia (R03030, EC 4.3.1.14). Catalysed by 3-aminobutyryl-CoA ammonia-lyase: Theba_2114.
  5-Aminopentanoate <=> D-Proline (R02825, EC 1.4.1.12). Catalysed by 2,4-diaminopentanoate dehydrogenase: Theba_1251.
  Glutaconyl-1-CoA <=> Crotonoyl-CoA. Glutaconyl-1-CoA <=> Crotonoyl-CoA + CO2 (R03028, EC 1.3.8.6, 7.2.4.5). Catalysed by carboxybiotin decarboxylase: Theba_0477, Theba_2046.
  D-Lysine <=> 6-Amino-2-oxohexanoate. D-Lysine + 2-Oxo acid <=> 6-Amino-2-oxohexanoate + D-Amino acid (R02851, EC 2.6.1.21). Catalysed by D-alanine transaminase: Theba_2131.
  D-Lysine <=> (2R,5S)-2,5-Diaminohexanoate (R02852, EC 5.4.3.3). Catalysed by beta-lysine 5,6-aminomutase alpha subunit: Theba_2107; beta-lysine 5,6-aminomutase beta subunit: Theba_2106.
  (2R,5S)-2,5-Diaminohexanoate <=> 2-Amino-5-oxohexanoate. (2R,5S)-2,5-Diaminohexanoate + H2O + NAD+ <=> 2-Amino-5-oxohexanoate + Ammonia + NADH + H+ (R04687, EC 1.4.1.12). Catalysed by 2,4-diaminopentanoate dehydrogenase: Theba_1251.
  (2R,5S)-2,5-Diaminohexanoate <=> 2-Amino-5-oxohexanoate. (2R,5S)-2,5-Diaminohexanoate + H2O + NADP+ <=> 2-Amino-5-oxohexanoate + Ammonia + NADPH + H+ (R04688, EC 1.4.1.12). Catalysed by 2,4-diaminopentanoate dehydrogenase: Theba_1251.
  L-Serine <=> Dehydroalanine. L-Serine <=> Dehydroalanine + H2O (R00590, EC 4.3.1.17). Catalysed by L-serine dehydratase: Theba_0201, Theba_0202.
  L-Serine <=> 5,10-Methylenetetrahydromethanopterin. L-Serine + 5,6,7,8-Tetrahydromethanopterin <=> 5,10-Methylenetetrahydromethanopterin + Glycine + H2O (R09099, EC 2.1.2.1). Catalysed by glycine hydroxymethyltransferase: Theba_0279.
  Chitobiose <=> N-Acetyl-D-glucosamine. Chitobiose + H2O <=> 2 N-Acetyl-D-glucosamine (R00022, EC 3.2.1.52). Catalysed by beta-N-acetylhexosaminidase: Theba_2605.
  Uroporphyrinogen I <=> Coproporphyrinogen I. Uroporphyrinogen I <=> Coproporphyrinogen I + 4 CO2 (R04972, EC 4.1.1.37). Catalysed by uroporphyrinogen decarboxylase: Theba_0063, Theba_0064, Theba_0067.
  Hydroxyproline <=> L-1-Pyrroline-3-hydroxy-5-carboxylate. Hydroxyproline + NAD+ <=> L-1-Pyrroline-3-hydroxy-5-carboxylate + NADH + H+ (R03291, EC 1.5.1.2). Catalysed by pyrroline-5-carboxylate reductase: Theba_0039.
  Hydroxyproline <=> L-1-Pyrroline-3-hydroxy-5-carboxylate. Hydroxyproline + NADP+ <=> L-1-Pyrroline-3-hydroxy-5-carboxylate + NADPH + H+ (R03293, EC 1.5.1.2). Catalysed by pyrroline-5-carboxylate reductase: Theba_0039.
  alpha-D-Ribose 1-phosphate <=> D-Ribose 5-phosphate (R01057, EC 5.4.2.2). Catalysed by phosphoglucomutase: Theba_0662, Theba_1445.
  UMP <=> UTP. UTP + H2O <=> UMP + Diphosphate (R00662, EC 3.6.1.9, 3.6.1.-). Catalysed by nucleoside triphosphate diphosphatase: Theba_1893; nucleoside triphosphate pyrophosphatase: Theba_0576.
  UMP <=> Uridine. UMP + H2O <=> Uridine + Orthophosphate (R00963, EC 3.1.3.5). Catalysed by 5'/3'-nucleotidase: Theba_0927, Theba_1540; 5'-nucleotidase / UDP-sugar diphosphatase: Theba_0112, Theba_1342.
  UMP <=> Uracil. UMP + Diphosphate <=> Uracil + 5-Phospho-alpha-D-ribose 1-diphosphate (R00966, EC 2.4.2.9). Catalysed by uracil phosphoribosyltransferase: Theba_0280.
  UMP <=> Uridine. UTP + Uridine <=> UDP + UMP (R00967). Catalysed by uridine kinase: Theba_0364, Theba_1460.
  UMP <=> Uridine. GTP + Uridine <=> GDP + UMP (R00968, EC 2.7.1.48). Catalysed by uridine kinase: Theba_0364, Theba_1460.
  UMP <=> Uridine. ITP + Uridine <=> IDP + UMP (R00970). Catalysed by uridine kinase: Theba_0364, Theba_1460.
  UMP <=> Uridine. dGTP + Uridine <=> dGDP + UMP (R01880). Catalysed by uridine kinase: Theba_0364, Theba_1460.
  UMP <=> Uridine. dTTP + Uridine <=> dTDP + UMP (R02097). Catalysed by uridine kinase: Theba_0364, Theba_1460.
  UMP <=> Uridine. dCTP + Uridine <=> dCDP + UMP (R02327). Catalysed by uridine kinase: Theba_0364, Theba_1460.
  UMP <=> Uridine. dUTP + Uridine <=> dUDP + UMP (R02332). Catalysed by uridine kinase: Theba_0364, Theba_1460.
  Thiamin diphosphate <=> Thiamin monophosphate. Thiamin diphosphate + H2O <=> Thiamin monophosphate + Orthophosphate (R00615, EC 3.6.1.15). Catalysed by nucleoside-triphosphatase: Theba_1551.
  Thiamin diphosphate <=> Thiamin triphosphate. Thiamin diphosphate + ADP <=> Thiamin triphosphate + AMP (R11319, EC 2.7.4.3). Catalysed by adenylate kinase: Theba_0698.
  Inositol 1-phosphate <=> myo-Inositol. Inositol 1-phosphate + H2O <=> myo-Inositol + Orthophosphate (R01185, EC 3.1.3.25). Catalysed by myo-inositol-1(or 4)-monophosphatase: Theba_1261.
  2,4,6/3,5-Pentahydroxycyclohexanone <=> 3D-3,5/4-Trihydroxycyclohexane-1,2-dione. 2,4,6/3,5-Pentahydroxycyclohexanone <=> 3D-3,5/4-Trihydroxycyclohexane-1,2-dione + H2O (R02782, EC 4.2.1.44). Catalysed by inosose dehydratase: Theba_1026.
  meso-2,6-Diaminoheptanedioate <=> UDP-N-acetylmuramoyl-L-alanyl-gamma-D-glutamyl-meso-2,6-diaminopimelate. ATP + UDP-N-acetylmuramoyl-L-alanyl-D-glutamate + meso-2,6-Diaminoheptanedioate <=> ADP + Orthophosphate + UDP-N-acetylmuramoyl-L-alanyl-gamma-D-glutamyl-meso-2,6-diaminopimelate (R02788, EC 6.3.2.13). Catalysed by UDP-N-acetylmuramoyl-L-alanyl-D-glutamate--2,6-diaminopimelate ligase: Theba_1485.
  UDP-N-acetylmuramoyl-L-alanyl-gamma-D-glutamyl-meso-2,6-diaminopimelate <=> UDP-N-acetylmuramoyl-L-alanyl-D-glutamyl-6-carboxy-L-lysyl-D-alanyl-D-alanine. ATP + UDP-N-acetylmuramoyl-L-alanyl-gamma-D-glutamyl-meso-2,6-diaminopimelate + D-Alanyl-D-alanine <=> ADP + Orthophosphate + UDP-N-acetylmuramoyl-L-alanyl-D-glutamyl-6-carboxy-L-lysyl-D-alanyl-D-alanine (R04617, EC 6.3.2.10). Catalysed by UDP-N-acetylmuramoyl-tripeptide--D-alanyl-D-alanine ligase: Theba_1486.
  UDP-N-acetylmuramoyl-L-alanyl-D-glutamyl-6-carboxy-L-lysyl-D-alanyl-D-alanine <=> Undecaprenyl-diphospho-N-acetylmuramoyl-L-alanyl-D-glutamyl-meso-2,6-diaminopimeloyl-D-alanyl-D-alanine. UDP-N-acetylmuramoyl-L-alanyl-D-glutamyl-6-carboxy-L-lysyl-D-alanyl-D-alanine + di-trans,poly-cis-Undecaprenyl phosphate <=> UMP + Undecaprenyl-diphospho-N-acetylmuramoyl-L-alanyl-D-glutamyl-meso-2,6-diaminopimeloyl-D-alanyl-D-alanine (R05630, EC 2.7.8.13). Catalysed by phospho-N-acetylmuramoyl-pentapeptide-transferase: Theba_1487.
  Undecaprenyl-diphospho-N-acetylmuramoyl-L-alanyl-D-glutamyl-meso-2,6-diaminopimeloyl-D-alanyl-D-alanine <=> Undecaprenyl-diphospho-N-acetylmuramoyl-(N-acetylglucosamine)-L-alanyl-D-glutamyl-meso-2,6-diaminopimeloyl-D-alanyl-D-alanine. Undecaprenyl-diphospho-N-acetylmuramoyl-L-alanyl-D-glutamyl-meso-2,6-diaminopimeloyl-D-alanyl-D-alanine + UDP-N-acetyl-alpha-D-glucosamine <=> Undecaprenyl-diphospho-N-acetylmuramoyl-(N-acetylglucosamine)-L-alanyl-D-glutamyl-meso-2,6-diaminopimeloyl-D-alanyl-D-alanine + UDP (R05032, EC 2.4.1.227). Catalysed by UDP-N-acetylglucosamine--N-acetylmuramyl-(pentapeptide) pyrophosphoryl-undecaprenol N-acetylglucosamine transferase: Theba_1490.
  UDP-glucose <=> D-Glucose 1-phosphate. UDP-glucose + H2O <=> UMP + D-Glucose 1-phosphate (R00287, EC 3.6.1.9). Catalysed by nucleoside triphosphate diphosphatase: Theba_1893.
  Sucrose <=> D-Glucose + D-Fructose. Sucrose + H2O <=> D-Fructose + D-Glucose (R00801, EC 3.2.1.20). Catalysed by alpha-glucosidase: Theba_0459, Theba_1534.
  D-Glucose + ADP-glucose <=> alpha,alpha-Trehalose. ADP-glucose + D-Glucose <=> alpha,alpha-Trehalose + ADP (R08946, EC 2.4.1.245). Catalysed by trehalose synthase: Theba_0438.
  Cellobiose <=> D-Glucose. Cellobiose + H2O <=> 2 D-Glucose (R00306, EC 3.2.1.21). Catalysed by beta-glucosidase: Theba_2485; beta-glucosidase: Theba_0767, Theba_2047, Theba_2621.
  Cellobiose <=> D-Glucose 1-phosphate. Cellobiose + Orthophosphate <=> D-Glucose 1-phosphate + D-Glucose (R00952, EC 2.4.1.20). Catalysed by cellobiose phosphorylase: Theba_2483.
  Cellulose <=> Cellodextrin. Cellulose + H2O <=> Cellulose + Cellodextrin (R11307, EC 3.2.1.4). Catalysed by endoglucanase: Theba_0514.
  Cellodextrin <=> Cellobiose. Cellodextrin + (n-2) H2O <=> (n-2) D-Glucose + Cellobiose (R02887, EC 3.2.1.21). Catalysed by beta-glucosidase: Theba_2485; beta-glucosidase: Theba_0767, Theba_2047, Theba_2621.
  Cellodextrin <=> Cellobiose (R11308, EC 3.2.1.4). Catalysed by endoglucanase: Theba_0514.
  beta-D-Glucoside <=> D-Glucose. beta-D-Glucoside + H2O <=> D-Glucose + ROH (R03527, EC 3.2.1.21). Catalysed by beta-glucosidase: Theba_2485; beta-glucosidase: Theba_0767, Theba_2047, Theba_2621.
  UDP-glucose <=> alpha,alpha-Trehalose. UDP-glucose + D-Glucose <=> alpha,alpha-Trehalose + UDP (R11306, EC 2.4.1.245). Catalysed by trehalose synthase: Theba_0438.
  L-Xylulose <=> L-Xylulose 1-phosphate. ATP + L-Xylulose <=> ADP + L-Xylulose 1-phosphate (R01902, EC 2.7.1.5). Catalysed by rhamnulokinase: Theba_1785.
